Reactions with no subsystem in an organism or community that the file does not name (part 2 of 2)
Subsystem of allOutput (diCenzo-GC/Rhizobium_review_article), a genome-scale metabolic model of an organism or community that the file does not name. It holds 245 reactions and 227 genes.

reaction | equation | compartment | EC | gene rule | PMID
rxnPE3: Phosphatidylserine syntase (34:1) | L-Serine + CDP-1-cis-vaccenoyl-2-palmitic-sn-glycerol-3-phosphate => CMP + H+ + Phosphatidylserine-1-cis-vaccenoyl-2-palmitic | cytosol | - | smc00552 | -
rxnPE4: Phosphatidylserine decarboxylase (34:1) | 2 H+ + Phosphatidylserine-1-cis-vaccenoyl-2-palmitic <=> CO2 + Phosphatidylethanolamine-1-cis-vaccenoyl-2-palmitic | cytosol | - | smc00551 | -
rxnPE7: PE(C35:1) cyclopropanation | S-Adenosyl-L-methionine + Phosphatidylethanolamine-1-cis-vaccenoyl-2-palmitic => S-Adenosyl-homocysteine + H+ + Phosphatidylethanolamine-1-cis-vaccenoyl(cyclopropanated)-2-palmitic | cytosol | - | smc02654 | -
rxnSL7: Diacylglycerol kinase (34:1) | ATP + 1-cis-vaccenoyl-2-palmitic <=> ADP + 1-cis-vaccenoyl-2-palmitic-sn-glycerol-3-phosphate | cytosol | - | smc04213 | -
rxnPG35: C18:1-SN-glycerol-3-phosphate acetyltransferase (C18:1) | 1-cis-vaccenoyl-sn-glycerol-3-phosphate + cis-vaccenoyl-ACP => ACP + 1-cis-vaccenoyl-2-cis-vaccenoyl-sn-glycerol-3-phosphate | cytosol | - | smc02490 or smc02158 | -
rxnPG36: Phosphatidate cytidylyltransferase (C36:2) | CTP + 1-cis-vaccenoyl-2-cis-vaccenoyl-sn-glycerol-3-phosphate <=> PPi + CDP-1-cis-vaccenoyl-2-cis-vaccenoyl-sn-glycerol-3-phosphate | cytosol | - | smc02096 | -
rxnPG37: Phosphatidylglycerol synthase (C36:2) | Glycerol-3-phosphate + CDP-1-cis-vaccenoyl-2-cis-vaccenoyl-sn-glycerol-3-phosphate <=> CMP + Phosphatidylglycerophosphate-1-cis-vaccenoyl-2-cis-vaccenoyl | cytosol | - | smc00601 | -
rxnPG38: Phosphatidylglycerol phosphatase (C36:2) | H2O + Phosphatidylglycerophosphate-1-cis-vaccenoyl-2-cis-vaccenoyl => Phosphate + H+ + Phosphatidylglycerol-1-cis-vaccenoyl-2-cis-vaccenoyl | cytosol | - | smc04406 or UnknownC | -
rxnPG39: PG(C36:2) cyclopropanation | S-Adenosyl-L-methionine + Phosphatidylglycerol-1-cis-vaccenoyl-2-cis-vaccenoyl => S-Adenosyl-homocysteine + H+ + Phosphatidylglycerol-1-cis-vaccenoyl(cyclopropanated)-2-cis-vaccenoyl | cytosol | - | smc02654 | -
rxnPG40: PG(C37:2) cyclopropanation | S-Adenosyl-L-methionine + Phosphatidylglycerol-1-cis-vaccenoyl(cyclopropanated)-2-cis-vaccenoyl => S-Adenosyl-homocysteine + H+ + Phosphatidylglycerol-1-cis-vaccenoyl(cyclopropanated)-2-cis-vaccenoyl(cyclopropanated) | cytosol | - | smc02654 | -
rxnPE8: Phosphatidylserine syntase (36:2) | L-Serine + CDP-1-cis-vaccenoyl-2-cis-vaccenoyl-sn-glycerol-3-phosphate => CMP + H+ + Phosphatidylserine-1 2-cis-vaccenoyl | cytosol | - | smc00552 | -
rxnPE9: Phosphatidylserine decarboxylase (36:2) | 2 H+ + Phosphatidylserine-1 2-cis-vaccenoyl <=> CO2 + Phosphatidylethanolamine-1 2-cis-vaccenoyl | cytosol | - | smc00551 | -
rxnPE10: PE(C36:2) cyclopropanation | S-Adenosyl-L-methionine + Phosphatidylethanolamine-1 2-cis-vaccenoyl => S-Adenosyl-homocysteine + H+ + Phosphatidylethanolamine-1-cis-vaccenoyl(cyclopropanated)-2-cis-vaccenoyl | cytosol | - | smc02654 | -
rxnPE11: PE(C37:2) cyclopropanation | S-Adenosyl-L-methionine + Phosphatidylethanolamine-1-cis-vaccenoyl(cyclopropanated)-2-cis-vaccenoyl => S-Adenosyl-homocysteine + H+ + Phosphatidylethanolamine-1-cis-vaccenoyl(cyclopropanated)-2-cis-vaccenoyl(cyclopropanated) | cytosol | - | smc02654 | -
rxnSL18: Diacylglycerol kinase (36:2) | ATP + 1-cis-vaccenoyl-2-cis-vaccenoyl-sn-glycerol <=> ADP + 1-cis-vaccenoyl-2-cis-vaccenoyl-sn-glycerol-3-phosphate | cytosol | - | smc04213 | -
rxnSL22: C18:0-SN-glycerol-3-phosphate acetyltransferase (C18:1) | Octadecanoyl-ACP + 1-cis-vaccenoyl-sn-glycerol-3-phosphate => ACP + 1-cis-vaccenoyl-2-steric-sn-glycerol-3-phosphate | cytosol | - | smc00714 | -
rxnSL23: Diacylglycerol kinase (36:1) | ATP + 1-cis-vaccenoyl-2-steric-sn-glycerol <=> ADP + 1-cis-vaccenoyl-2-steric-sn-glycerol-3-phosphate | cytosol | - | smc04213 | -
rxnPG8: C16:0-SN-glycerol-3-phosphate acetyltransferase reaction 2 | Glycerol-3-phosphate + palmitic-phosphate => Phosphate + 1-palmitic-sn-glycerol-3-phosphate | cytosol | - | smc01362 | -
rxnPG9: C16:0-SN-glycerol-3-phosphate acetyltransferase (C16:0) | hexadecanoyl-acp + 1-palmitic-sn-glycerol-3-phosphate => ACP + 1 2-palmitic-sn-glycerol-3-phosphate | cytosol | - | smc00714 | -
rxnPG10: Phosphatidate cytidylyltransferase (C32:0) | CTP + 1 2-palmitic-sn-glycerol-3-phosphate <=> PPi + CDP-1 2-palmitic-sn-glycerol-3-phosphate | cytosol | - | smc02096 | -
rxnPG11: Phosphatidylglycerol synthase (C32:0) | Glycerol-3-phosphate + CDP-1 2-palmitic-sn-glycerol-3-phosphate <=> CMP + Phosphatidylglycerophosphate-1 2-palmitic | cytosol | - | smc00601 | -
rxnPG12: Phosphatidylglycerol phosphatase (C32:0) | H2O + Phosphatidylglycerophosphate-1 2-palmitic => Phosphate + H+ + Phosphatidylglycerol-1 2-palmitic-2-palmitic | cytosol | - | smc04406 or UnknownC | -
rxnSL3: Diacylglycerol kinase (32:0) | ATP + 1 2-palmitic-sn-glycerol <=> ADP + 1 2-palmitic-sn-glycerol-3-phosphate | cytosol | - | smc04213 | -
rxnPG23: C18:1-SN-glycerol-3-phosphate acetyltransferase (C16:0) | 1-palmitic-sn-glycerol-3-phosphate + cis-vaccenoyl-ACP => ACP + 1-palmitic-2-cis-vaccenoyl-sn-glycerol-3-phosphate | cytosol | - | smc02490 or smc02158 | -
rxnPG24: Phosphatidate cytidylyltransferase (C34:1 2) | CTP + 1-palmitic-2-cis-vaccenoyl-sn-glycerol-3-phosphate <=> PPi + CDP-1-palmitic-2-cis-vaccenoyl-sn-glycerol-3-phosphate | cytosol | - | smc02096 | -
rxnPG25: Phosphatidylglycerol synthase (C34:1 2) | Glycerol-3-phosphate + CDP-1-palmitic-2-cis-vaccenoyl-sn-glycerol-3-phosphate <=> CMP + Phosphatidylglycerophosphate-1-palmitic-2-cis-vaccenoyl | cytosol | - | smc00601 | -
rxnPG26: Phosphatidylglycerol phosphatase (C34:1 2) | H2O + Phosphatidylglycerophosphate-1-palmitic-2-cis-vaccenoyl => Phosphate + H+ + Phosphatidylglycerol-1-palmitic-2-cis-vaccenoyl | cytosol | - | smc04406 or UnknownC | -
rxnSL9: Diacylglycerol kinase (34:1 2) | ATP + 1-palmitic-2-cis-vaccenoyl <=> ADP + 1-palmitic-2-cis-vaccenoyl-sn-glycerol-3-phosphate | cytosol | - | smc04213 | -
rxnSL14: C18:1-SN-glycerol-3-phosphate acetyltransferase (C16:0) | 1-palmitic-sn-glycerol-3-phosphate + cis-vaccenoyl-ACP => ACP + 1-palmitic-2-cis-vaccenoyl-sn-glycerol-3-phosphate | cytosol | - | smc00714 | -
rxnSL15: Diacylglycerol kinase (35:2) | ATP + 1-palmitic-2-cis-vaccenoyl-sn-glycerol <=> ADP + 1-palmitic-2-cis-vaccenoyl-sn-glycerol-3-phosphate | cytosol | - | smc04213 | -
rxnPG2: C16:1-SN-glycerol-3-phosphate acetyltransferase reaction 2 | Glycerol-3-phosphate + palmitoleoyl-phosphate => Phosphate + 1-palmitoleoyl-sn-glycerol-3-phosphate | cytosol | - | smc01362 | -
rxnPG3: C16:0-SN-glycerol-3-phosphate acetyltransferase (C16:1) | hexadecanoyl-acp + 1-palmitoleoyl-sn-glycerol-3-phosphate => ACP + 1-palmitoleoyl-2-palmitic-sn-glycerol-3-phosphate | cytosol | - | smc00714 | -
rxnPG4: Phosphatidate cytidylyltransferase (C32:1) | CTP + 1-palmitoleoyl-2-palmitic-sn-glycerol-3-phosphate <=> PPi + CDP-1-palmitoleoyl-2-palmitic-sn-glycerol-3-phosphate | cytosol | - | smc02096 | -
rxnPG5: Phosphatidylglycerol synthase (C32:1) | Glycerol-3-phosphate + CDP-1-palmitoleoyl-2-palmitic-sn-glycerol-3-phosphate <=> CMP + Phosphatidylglycerophosphate-1-palmitoleoyl-2-palmitic | cytosol | - | smc00601 | -
rxnPG6: Phosphatidylglycerol phosphatase (C32:1) | H2O + Phosphatidylglycerophosphate-1-palmitoleoyl-2-palmitic => Phosphate + H+ + Phosphatidylglycerol-1-palmitoleoyl-2-palmitic | cytosol | - | smc04406 or UnknownC | -
rxnSL1: Diacylglycerol kinase (32:1) | ATP + 1-palmitoleoyl-2-palmitic-sn-glycerol <=> ADP + 1-palmitoleoyl-2-palmitic-sn-glycerol-3-phosphate | cytosol | - | smc04213 | -
rxnUS6: 3-oxo-cis-delta-7-tetradecenoyl-ACP dehydrogenase | NADP + (3R)-3-hydroxy-cis-delta-7-tetradecenoyl-ACP <=> NADPH + H+ + 3-oxo-cis-delta-7-tetradecenoyl-ACP | cytosol | - | smc00572 | -
rxn05461: 3-oxooctadecanoyl-ACP dehydrogenase | NADPH + H+ + 3-Oxooctodecanoyl-ACP <=> NADP + 3-Hydroxyoctodecanoyl-ACP | cytosol | 1.1.1.0 | smc00572 | -
rxn05462: (R)-3-hydroxy-octadecanoyl-ACP dehydratase | 3-Hydroxyoctodecanoyl-ACP <=> H2O + trans-Octodec-2-enoyl-ACP | cytosol | 4.2.1.0 | smc02092 or smc00328 | -
rxn05464: trans-Octadec-2-enoyl-ACP reductase | NADH + H+ + trans-Octodec-2-enoyl-ACP => NAD + Octadecanoyl-ACP | cytosol | 1.3.1.0 | smc00326 | -
rxnUS1: beta-keto-cis-delta-5-dodecanoyl-ACP synthase | H+ + Malonyl-acyl-carrierprotein- + cis-3-Decenoyl-[acyl-carrier protein] => CO2 + ACP + (5Z)-3-oxo-docec-5-enoyl-ACP | cytosol | - | smc00327 | -
rxnUS2: 3-oxo-cis-delta-5-dodecenoyl-ACP dehydrogenase | NADP + (3R 5Z)-3-hydroxy-dodec-5-enoyl-ACP <=> NADPH + H+ + (5Z)-3-oxo-docec-5-enoyl-ACP | cytosol | - | smc00572 | -
rxnUS3: 3-hydroxy-cis-delta-5-dodecenoyl-ACP dehydratase | (3R 5Z)-3-hydroxy-dodec-5-enoyl-ACP <=> H2O + (3E 5Z)-dodeca-3 5-dienoyl-ACP | cytosol | - | smc02092 | -
rxnUS4: cis-delta-5-dodecenoyl-ACP reductase | NADH + H+ + (3E 5Z)-dodeca-3 5-dienoyl-ACP => NAD + (5Z)-dodec-5-enoyl-ACP | cytosol | - | smc00326 | -
rxnUS7: 3-oxo-cis-delta-7-tetradecenoyl-ACP dehydratase | (3R)-3-hydroxy-cis-delta-7-tetradecenoyl-ACP <=> H2O + trans-delta-3-cis-delta-7-tetradecenoyl-ACP | cytosol | - | smc02092 | -
rxnUS8: cis-delta-7-tetradecenoyl-ACP reductase | NADH + H+ + trans-delta-3-cis-delta-7-tetradecenoyl-ACP => NAD + cis-delta-7-tetradecenoyl-ACP | cytosol | - | smc00326 | -
rxnUS9: 3-oxo-cis-delta-9-hexadecenoyl-ACP synthase | H+ + Malonyl-acyl-carrierprotein- + cis-delta-7-tetradecenoyl-ACP => CO2 + ACP + 3-oxo-cis-delta-9-hexadecenoyl-ACP | cytosol | - | smc00574 and smc00327 | -
rxnUS10: 3-oxo-cis-delta-9-hexadecenoyl-ACP dehydrogenase | NADP + (3R)-3-hydroxy-cis-delta-9-hexadecenoyl-ACP <=> NADPH + H+ + 3-oxo-cis-delta-9-hexadecenoyl-ACP | cytosol | - | smc00572 | -
rxnUS11: 3-hydroxy-cis-delta-9-hexadecenoyl-ACP dehydratase | (3R)-3-hydroxy-cis-delta-9-hexadecenoyl-ACP <=> H2O + trans-delta-3-cis-delta-9-hexadecenoyl-ACP | cytosol | - | smc02092 | -
rxnUS12: palmitoleoyl-ACP reductase | NADH + H+ + trans-delta-3-cis-delta-9-hexadecenoyl-ACP => NAD + palmitoleoyl-ACP | cytosol | - | smc00326 | -
rxnUS13: 3-oxo-cis-vaccenoyl-ACP synthase | H+ + Malonyl-acyl-carrierprotein- + palmitoleoyl-ACP => CO2 + ACP + 3-oxo-cis-vacc-11-enoyl-ACP | cytosol | - | smc00574 | -
rxnUS14: 3-oxo-cis-vaccenoyl-ACP dehydrogenase | NADPH + H+ + 3-oxo-cis-vacc-11-enoyl-ACP <=> NADP + (R)-3-hydroxy-cis-vacc-11-enoyl-ACP | cytosol | - | smc00572 | -
rxnUS15: 3-hydroxy-cis-vaccenoyl-ACP dehydratase | (R)-3-hydroxy-cis-vacc-11-enoyl-ACP <=> H2O + (2-trans-11-cis)-vaccen-2-enoyl-ACP | cytosol | - | smc02092 | -
rxnUS16: cis-vaccen-2-enoyl-ACP reductase | NADH + H+ + (2-trans-11-cis)-vaccen-2-enoyl-ACP => NAD + cis-vaccenoyl-ACP | cytosol | - | smc00326 | -
rxnVLCFA4: (R)-3-hydroxy-butanoyl-ACP dehydratase VLCFA | (R)-3-Hydroxybutanoyl-[acyl-carrier protein] <=> H2O + But-2-enoyl-[acyl-carrier protein] | cytosol | - | smc04277 or smc02092 | -
rxnVLCFA5: But-2-enoyl-ACP reductase VLCFA | NADH + H+ + But-2-enoyl-[acyl-carrier protein] => NAD + Butyryl-ACP | cytosol | - | smc00005 | -
rxnVLCFA6: 3-oxohexanoyl-ACP synthase VLCFA | H+ + Butyryl-ACP + Malonyl-acyl-carrierprotein- => CO2 + 3-Oxohexanoyl-[acp] + ACP | cytosol | - | smc04273 and smc04275 | -
rxnVLCFA7: 3-oxohexanoyl-ACP dehydrogenase VLCFA | NADP + D-3-Hydroxyhexanoyl-[acp] <=> NADPH + H+ + 3-Oxohexanoyl-[acp] | cytosol | - | smc04270 | -
rxnVLCFA8: (R)-3-hydroxy-hexanoyl-ACP dehydratase VLCFA | D-3-Hydroxyhexanoyl-[acp] <=> H2O + (2E)-Hexenoyl-[acp] | cytosol | - | smc04277 or smc02092 | -
rxnVLCFA9: trans-Hex-2-enoyl-ACP reductase VLCFA | NADH + H+ + (2E)-Hexenoyl-[acp] => NAD + Hexanoyl-ACP | cytosol | - | smc00005 | -
rxnVLCFA10: 3-oxooctanoyl-ACP synthase VLCFA | H+ + Hexanoyl-ACP + Malonyl-acyl-carrierprotein- => CO2 + 3-oxooctanoyl-acp + ACP | cytosol | - | smc04273 and smc04275 | -
rxnVLCFA11: 3-oxooctanoyl-ACP dehydrogenase VLCFA | NADP + (R)-3-Hydroxyoctanoyl-[acyl-carrier protein] <=> NADPH + H+ + 3-oxooctanoyl-acp | cytosol | - | smc04270 | -
rxnVLCFA12: (R)-3-hydroxy-octanoyl-ACP dehydratase VLCFA | (R)-3-Hydroxyoctanoyl-[acyl-carrier protein] <=> H2O + (2E)-Octenoyl-[acp] | cytosol | - | smc04277 or smc02092 | -
rxnVLCFA13: trans-Oct-2-enoyl-ACP reductase VLCFA | NADH + H+ + (2E)-Octenoyl-[acp] => NAD + Octanoyl-ACP | cytosol | - | smc00005 | -
rxnVLCFA14: 3-oxodecanoyl-ACP synthase VLCFA | H+ + Octanoyl-ACP + Malonyl-acyl-carrierprotein- => CO2 + 3-oxodecanoyl-acp + ACP | cytosol | - | smc04273 and smc04275 | -
rxnVLCFA15: 3-oxydecanoyl-ACP dehydrogenase VLCFA | NADP + (R)-3-Hydroxydecanoyl-[acyl-carrier protein] <=> NADPH + H+ + 3-oxodecanoyl-acp | cytosol | - | smc04270 | -
rxnVLCFA16: (R)-3-hydroxy-decanoyl-ACP dehydratase VLCFA | (R)-3-Hydroxydecanoyl-[acyl-carrier protein] <=> H2O + (2E)-Decenoyl-[acp] | cytosol | - | smc04277 or smc02092 | -
rxnVLCFA17: trans-Dec-2-enoyl-ACP reductase VLCFA | NADH + H+ + (2E)-Decenoyl-[acp] => NAD + Decanoyl-ACP | cytosol | - | smc00005 | -
rxnVLCFA18: 3-oxo-dodecanoyl-ACP synthase VLCFA | H+ + Decanoyl-ACP + Malonyl-acyl-carrierprotein- => CO2 + 3-oxododecanoyl-acp + ACP | cytosol | - | smc04273 and smc04275 | -
rxnVLCFA19: 3-oxo-dodecanoyl-ACP dehydrogenase VLCFA | NADP + D-3-Hydroxydodecanoyl-[acp] <=> NADPH + H+ + 3-oxododecanoyl-acp | cytosol | - | smc04270 | -
rxnVLCFA20: (R)-3-hydroxy-dodecanoyl-ACP dehydratase VLCFA | D-3-Hydroxydodecanoyl-[acp] <=> H2O + (2E)-Dodecenoyl-[acp] | cytosol | - | smc04277 or smc02092 | -
rxnVLCFA21: trans-Dodec-2-enoyl-ACP reductase VLCFA | NADH + H+ + (2E)-Dodecenoyl-[acp] => NAD + Dodecanoyl-ACP | cytosol | - | smc00005 | -
rxnVLCFA24: (R)-3-hydroxy-tetradecanoyl-ACP dehydratase VLCFA | HMA <=> H2O + (2E)-Tetradecenoyl-[acp] | cytosol | - | smc04277 or smc02092 | -
rxnVLCFA25: trans-Tetradec-2-enoyl-ACP reductase VLCFA | NADH + H+ + (2E)-Tetradecenoyl-[acp] => NAD + Myristoyl-ACP | cytosol | - | smc00005 | -
rxnVLCFA26: 3-oxohexadecanoyl-ACP synthase VLCFA | H+ + Myristoyl-ACP + Malonyl-acyl-carrierprotein- => CO2 + 3-oxohexadecanoyl-acp + ACP | cytosol | - | smc04273 and smc04275 | -
rxnVLCFA27: 3-oxohexadecanoyl-ACP dehydrogenase VLCFA | NADP + R-3-hydroxypalmitoyl-acyl-carrierprotein- <=> NADPH + H+ + 3-oxohexadecanoyl-acp | cytosol | - | smc04270 | -
rxnVLCFA28: (R)-3-hydroxy-hexadecanoyl-ACP dehydratase VLCFA | R-3-hydroxypalmitoyl-acyl-carrierprotein- <=> H2O + (2E)-Hexadecenoyl-[acp] | cytosol | - | smc04277 or smc02092 | -
rxnVLCFA29: trans-Hexadec-2-enoyl-ACP reductase VLCFA | NADH + H+ + (2E)-Hexadecenoyl-[acp] => NAD + hexadecanoyl-acp | cytosol | - | smc00005 | -
rxnVLCFA30: 3-oxooctadecanoyl-ACP synthase VLCFA | H+ + hexadecanoyl-acp + Malonyl-acyl-carrierprotein- => CO2 + ACP + 3-Oxooctodecanoyl-ACP | cytosol | - | smc04273 and smc04275 | -
rxnVLCFA31: 3-oxooctadecanoyl-ACP dehydrogenase VLCFA | NADPH + H+ + 3-Oxooctodecanoyl-ACP <=> NADP + 3-Hydroxyoctodecanoyl-ACP | cytosol | - | smc04270 | -
rxnVLCFA32: (R)-3-hydroxy-octadecanoyl-ACP dehydratase VLCFA | 3-Hydroxyoctodecanoyl-ACP <=> H2O + trans-Octodec-2-enoyl-ACP | cytosol | - | smc04277 or smc02092 | -
rxnVLCFA33: trans-Octadec-2-enoyl-ACP reductase VLCFA | NADH + H+ + trans-Octodec-2-enoyl-ACP => NAD + Octadecanoyl-ACP | cytosol | - | smc00005 | -
rxnVLCFA34: 3-oxo-C20-ACP synthase VLCFA | H+ + Malonyl-acyl-carrierprotein- + Octadecanoyl-ACP => CO2 + ACP + 3 Oxo C20 ACPXL | cytosol | - | smc04273 and smc04275 | -
rxnVLCFA35: 3-oxo-C20-ACP dehydrogenase VLCFA | NADP + 3 Hydroxy C20 ACPXL <=> NADPH + H+ + 3 Oxo C20 ACPXL | cytosol | - | smc04270 | -
rxnVLCFA36: (R)-3-hydroxy-C20-ACP dehydratase VLCFA | 3 Hydroxy C20 ACPXL <=> H2O + trans C20 2 enoyl ACPXL | cytosol | - | smc04277 or smc02092 | -
rxnVLCFA37: trans-C20-2-enoyl-ACP reductase VLCFA | NADH + H+ + trans C20 2 enoyl ACPXL => NAD + C20 ACPXL | cytosol | - | smc00005 | -
rxnVLCFA38: 3-oxo-C22-ACP synthase VLCFA | H+ + Malonyl-acyl-carrierprotein- + C20 ACPXL => CO2 + ACP + 3 Oxo C22 ACPXL | cytosol | - | smc04273 and smc04275 | -
rxnVLCFA39: 3-oxo-C22-ACP dehydrogenase VLCFA | NADP + 3 Hydroxy C22 ACPXL <=> NADPH + H+ + 3 Oxo C22 ACPXL | cytosol | - | smc04270 | -
rxnVLCFA40: (R)-3-hydroxy-C22-ACP dehydratase VLCFA | 3 Hydroxy C22 ACPXL <=> H2O + trans C22 2 enoyl ACPXL | cytosol | - | smc04277 or smc02092 | -
rxnVLCFA41: trans-C22-2-enoyl-ACP reductase VLCFA | NADH + H+ + trans C22 2 enoyl ACPXL => NAD + C22 ACPXL | cytosol | - | smc00005 | -
rxnVLCFA42: 3-oxo-C24-ACP synthase VLCFA | H+ + Malonyl-acyl-carrierprotein- + C22 ACPXL => CO2 + ACP + 3 Oxo C24 ACPXL | cytosol | - | smc04273 and smc04275 | -
rxnVLCFA43: 3-oxo-C24-ACP dehydrogenase VLCFA | NADP + 3 Hydroxy C24 ACPXL <=> NADPH + H+ + 3 Oxo C24 ACPXL | cytosol | - | smc04270 | -
rxnVLCFA44: (R)-3-hydroxy-C24-ACP dehydratase VLCFA | 3 Hydroxy C24 ACPXL <=> H2O + trans C24 2 enoyl ACPXL | cytosol | - | smc04277 or smc02092 | -
rxnVLCFA45: trans-C24-2-enoyl-ACP reductase VLCFA | NADH + H+ + trans C24 2 enoyl ACPXL => NAD + C24 ACPXL | cytosol | - | smc00005 | -
rxnVLCFA46: 3-oxo-C26-ACP synthase VLCFA | H+ + Malonyl-acyl-carrierprotein- + C24 ACPXL => CO2 + ACP + 3 Oxo C26 ACPXL | cytosol | - | smc04273 and smc04275 | -
rxnVLCFA47: 3-oxo-C26-ACP dehydrogenase VLCFA | NADP + 3 Hydroxy C26 ACPXL <=> NADPH + H+ + 3 Oxo C26 ACPXL | cytosol | - | smc04270 | -
rxnVLCFA48: (R)-3-hydroxy-C26-ACP dehydratase VLCFA | 3 Hydroxy C26 ACPXL <=> H2O + trans C26 2 enoyl ACPXL | cytosol | - | smc04277 or smc02092 | -
rxnVLCFA49: trans-C26-2-enoyl-ACP reductase VLCFA | NADH + H+ + trans C26 2 enoyl ACPXL => NAD + C26 ACPXL | cytosol | - | smc00005 | -
rxnVLCFA50: 3-oxo-C28-ACP synthase VLCFA | H+ + Malonyl-acyl-carrierprotein- + C26 ACPXL => CO2 + ACP + 3 Oxo C28 ACPXL | cytosol | - | smc04273 and smc04275 | -
rxnVLCFA51: 3-oxo-C28-ACP dehydrogenase VLCFA | NADP + 3 Hydroxy C28 ACPXL <=> NADPH + H+ + 3 Oxo C28 ACPXL | cytosol | - | smc04270 | -
rxnSL2: Sulfoquinovosyldiacylglycerol lipid biosynthesis (32:1) | UDP-6-sulfoquinovose + 1-palmitoleoyl-2-palmitic-sn-glycerol <=> UDP + H+ + Sulfoquinovosyl-1-palmitoleoyl-2-palmitic-sn-glycerol | cytosol | - | smc04081 and smc03963 | -
rxnSL: Overall SL reaction | 10.1 Sulfoquinovosyl-1-palmitic-2-cis-vaccenoyl + 0.75 Sulfoquinovosyl-1-cis-vaccenoyl-2-palmitoleoyl(cyclopropanated) + 0.75 Sulfoquinovosyl-1-cis-vaccenoyl(cyclopropanated)-2-palmitoleoyl + 3.1 Sulfoquinovosyl-1-cis-vaccenoyl(cyclopropanated)-2-palmitic + 2.3 Sulfoquinovosyl-1-palmitic-2-cis-vaccenoyl(cyclopropanated)-sn-glycerol + 17.8 Sulfoquinovosyl-1-cis-vaccenoyl-2-cis-vaccenoyl-sn-glycerol + 3 Sulfoquinovosyl-1-palmitoleoyl-2-palmitic-sn-glycerol + 10.5 Sulfoquinovosyl-1-cis-vaccenoyl(cyclopropanated)-2-cis-vaccenoyl-sn-glycerol + 0.5 Sulfoquinovosyl-1-cis-vaccenoyl(cyclopropanated)-2-cis-vaccenoyl(cyclopropanated)-sn-glycerol + 10.8 Sulfoquinovosyl-1-cis-vaccenoyl-steric-sn-glycerol + 17.2 Sulfoquinovosyl-1 2-palmitic-sn-glycerol + 1.4 Sulfoquinovosyl-1-cis-vaccenoyl-2-palmitoleoyl + 21.8 Sulfoquinovosyl-1-cis-vaccenoyl-2-palmitic => Total SL lipids | cytosol | - | - | -
rxnSL4: Sulfoquinovosyldiacylglycerol  biosynthesis (32:0) | UDP-6-sulfoquinovose + 1 2-palmitic-sn-glycerol <=> UDP + H+ + Sulfoquinovosyl-1 2-palmitic-sn-glycerol | cytosol | - | smc04081 and smc03963 | -
rxnSL6: Sulfoquinovosyldiacylglycerol  biosynthesis (34:2) | UDP-6-sulfoquinovose + 1-cis-vaccenoyl-2-palmitoleoyl <=> UDP + H+ + Sulfoquinovosyl-1-cis-vaccenoyl-2-palmitoleoyl | cytosol | - | smc04081 and smc03963 | -
rxnSL11: SL(C35:2) cyclopropanation | S-Adenosyl-L-methionine + Sulfoquinovosyl-1-cis-vaccenoyl-2-palmitoleoyl => S-Adenosyl-homocysteine + H+ + Sulfoquinovosyl-1-cis-vaccenoyl-2-palmitoleoyl(cyclopropanated) | cytosol | - | smc02654 | -
rxnSL12: SL(C35:2 2) cyclopropanation | S-Adenosyl-L-methionine + Sulfoquinovosyl-1-cis-vaccenoyl-2-palmitoleoyl => S-Adenosyl-homocysteine + H+ + Sulfoquinovosyl-1-cis-vaccenoyl(cyclopropanated)-2-palmitoleoyl | cytosol | - | smc02654 | -
rxnSL8: Sulfoquinovosyldiacylglycerol  biosynthesis (34:1) | UDP-6-sulfoquinovose + 1-cis-vaccenoyl-2-palmitic <=> UDP + H+ + Sulfoquinovosyl-1-cis-vaccenoyl-2-palmitic | cytosol | - | smc04081 and smc03963 | -
rxnSL13: SL(C35:1) cyclopropanation | S-Adenosyl-L-methionine + Sulfoquinovosyl-1-cis-vaccenoyl-2-palmitic => S-Adenosyl-homocysteine + H+ + Sulfoquinovosyl-1-cis-vaccenoyl(cyclopropanated)-2-palmitic | cytosol | - | smc02654 | -
rxnSL10: Sulfoquinovosyldiacylglycerol  biosynthesis (34:1 2) | UDP-6-sulfoquinovose + 1-palmitic-2-cis-vaccenoyl <=> UDP + H+ + Sulfoquinovosyl-1-palmitic-2-cis-vaccenoyl | cytosol | - | smc04081 and smc03963 | -
rxnSL21: SL(C37:2) cyclopropanation | S-Adenosyl-L-methionine + Sulfoquinovosyl-1-palmitic-2-cis-vaccenoyl => S-Adenosyl-homocysteine + H+ + Sulfoquinovosyl-1-cis-vaccenoyl(cyclopropanated)-2-cis-vaccenoyl(cyclopropanated)-sn-glycerol | cytosol | - | smc02654 | -
rxnSL16: Sulfoquinovosyldiacylglycerol  biosynthesis (35:2) | UDP-6-sulfoquinovose + 1-palmitic-2-cis-vaccenoyl-sn-glycerol <=> UDP + H+ + Sulfoquinovosyl-1-palmitic-2-cis-vaccenoyl-sn-glycerol | cytosol | - | smc04081 and smc03963 | -
rxnSL17: SL(C35:1 2) cyclopropanation | S-Adenosyl-L-methionine + Sulfoquinovosyl-1-palmitic-2-cis-vaccenoyl-sn-glycerol => S-Adenosyl-homocysteine + H+ + Sulfoquinovosyl-1-palmitic-2-cis-vaccenoyl(cyclopropanated)-sn-glycerol | cytosol | - | smc02654 | -
rxnSL19: Sulfoquinovosyldiacylglycerol  biosynthesis (36:2) | UDP-6-sulfoquinovose + 1-cis-vaccenoyl-2-cis-vaccenoyl-sn-glycerol <=> UDP + H+ + Sulfoquinovosyl-1-cis-vaccenoyl-2-cis-vaccenoyl-sn-glycerol | cytosol | - | smc04081 and smc03963 | -
rxnSL20: SL(C36:2) cyclopropanation | S-Adenosyl-L-methionine + Sulfoquinovosyl-1-cis-vaccenoyl-2-cis-vaccenoyl-sn-glycerol => S-Adenosyl-homocysteine + H+ + Sulfoquinovosyl-1-cis-vaccenoyl(cyclopropanated)-2-cis-vaccenoyl-sn-glycerol | cytosol | - | smc02654 | -
rxnSL24: Sulfoquinovosyldiacylglycerol  biosynthesis (36:1) | UDP-6-sulfoquinovose + 1-cis-vaccenoyl-2-steric-sn-glycerol <=> UDP + H+ + Sulfoquinovosyl-1-cis-vaccenoyl-steric-sn-glycerol | cytosol | - | smc04081 and smc03963 | -
rxnVLCFA52: VLFCA transferase | kdo2-lipid iva + 3 Hydroxy C28 ACPXL => ACP + VLCFA KDO2 lipid A | cytosol | - | smc04268 | -
rxnLPS1: Glucose transferase to KDO2-lipid A | UDP-glucose + VLCFA KDO2 lipid A => UDP + Glucose VLCFA KDO2 lipid A | cytosol | - | smc01219 | -
rxnLPS2: Addition of the rest of the core oligosaccharide to lipid A | 2.35 UDP-glucose + 0.38 UDP-galactose + 0.53 GDP-mannose + 1.08 UDPglucuronate + 0.05 UDP-xylose + 2.12 UDPgalacturonate + 0.12 CMP-KDO + Glucose VLCFA KDO2 lipid A + 0.36 deoxyheptulosaric acid => 5.98 UDP + 0.53 GDP + 0.12 CMP + Lipid A + core oligosaccharide | cytosol | - | smc01222 and smc01221 and smc01220 and smc01219 | -
rxnLPS3: Addition of the O-antigen to LPS | 3 UDP-xylose + 3 UDPgalacturonate + 3 dTDP-rhamnose + Lipid A + core oligosaccharide => 6 UDP + 3 dTDP + Complete LPS | cytosol | - | UnknownC | -
rxnEPSS1: EPSI Glucosyltransferase 1 | UDP-glucose + alpha-D-Galactosyl-diphosphoundecaprenol <=> UDP + EPSI intermediate - 1 galactose 1 glucose | cytosol | - | smb20957 | -
rxnEPSS2: EPSI Glucosyltransferase 2 | UDP-glucose + EPSI intermediate - 1 galactose 1 glucose <=> UDP + EPSI intermediate - 1 galactose 2 glucose | cytosol | - | smb20956 | -
rxnEPSS3: EPS1 Acetyltransferase | Acetyl-CoA + EPSI intermediate - 1 galactose 2 glucose <=> CoA + EPSI intermediate - 1 galactose 2 glucose 1 acetyl | cytosol | - | smb20943 | -
rxnEPSS4: EPSI Glucosyltransferase 3 | UDP-glucose + EPSI intermediate - 1 galactose 2 glucose 1 acetyl <=> UDP + EPSI intermediate - 1 galactose 3 glucose 1 acetyl | cytosol | - | smb20958 | -
rxnEPSS5: EPSI Glucosyltransferase 4 | UDP-glucose + EPSI intermediate - 1 galactose 3 glucose 1 acetyl <=> UDP + EPSI intermediate - 1 galactose 4 glucose 1 acetyl | cytosol | - | smb20959 | -
rxnEPSS6: EPSI Glucosyltransferase 5 | UDP-glucose + EPSI intermediate - 1 galactose 4 glucose 1 acetyl <=> UDP + EPSI intermediate - 1 galactose 5 glucose 1 acetyl | cytosol | - | smb20948 | -
rxnEPSS7: EPSI Glucosyltransferase 6 | UDP-glucose + EPSI intermediate - 1 galactose 5 glucose 1 acetyl <=> UDP + EPSI intermediate - 1 galactose 6 glucose 1 acetyl | cytosol | - | smb21690 | -
rxnEPSS8: EPS1 Succinyltransferase 1 | Succinyl-CoA + EPSI intermediate - 1 galactose 6 glucose 1 acetyl <=> CoA + EPSI intermediate - 1 galactose 6 glucose 1 acetyl 1 succinyl | cytosol | - | smb20954 | -
rxnEPSS9: EPSI Glucosyltransferase 7 | UDP-glucose + EPSI intermediate - 1 galactose 6 glucose 1 acetyl 1 succinyl <=> UDP + EPSI intermediate - 1 galactose 7 glucose 1 acetyl 1 succinyl | cytosol | - | unknown gene | -
rxnEPSS10: EPS1 Pyruvyltransferase | H2O + Phosphoenolpyruvate + EPSI intermediate - 1 galactose 7 glucose 1 acetyl 1 succinyl <=> Phosphate + H+ + EPSI intermediate - 1 galactose 7 glucose 1 acetyl 1 succinyl 1 pyruvate | cytosol | - | smb20949 | -
rxn00559: Mannose-6-phosphate isomerase | D-mannose-6-phosphate <=> D-fructose-6-phosphate | cytosol | 5.3.1.8 | smc03111 | -
rxn00547: D-fructose 6-phosphotransferase | ATP + D-Fructose <=> ADP + D-fructose-6-phosphate | cytosol | 2.7.1.1, 2.7.1.4 | smc02164 | -
rxn08657: Glycolate oxidase | NAD + Glycolate <=> NADH + Glyoxalate + H+ | cytosol | - | smc00832 and smc00833 and smc00926 | -
rxn09997: Phosphomethylpyrimidine synthase | H2O + AIR <=> 0.5 O2 + Phosphate + 2 H+ + Glycolaldehyde + Toxopyrimidine | cytosol | - | smb20615 | -
rxnTHIZsyn: Thiazole synthase | ATP + L-Cysteine + 1-deoxy-D-xylulose5-phosphate + Iminoglycine => H2O + PPi + AMP + L-Alanine + 4-Methyl-5--2-phosphoethyl-thiazole | cytosol | - | smc00529 and UnknownC and smb23463 and smb20617 | -
rxn12825: Heme A synthase | H2O + hemeO => 4 H+ + hemeA | cytosol | - | smc01800 | -
rxn01609: Threonine phosphate synthase | ATP + L-Threonine <=> ADP + L-Threonine phosphate | cytosol | - | UnknownC | -
rxnBluB: 5,6-dimethylbenzimidazole synthase | O2 + FMNH2 => H2O + D-Erythrose4-phosphate + Dimethylbenzimidazole | cytosol | - | smc00166 | -
rxn11545: Precorrin-3B synthase | 0.5 O2 + Precorrin 3A <=> Precorrin 3B | cytosol | - | smc03193 | -
rxn05293: MECDPDH | NADH + H+ + 2-C-methyl-D-erythritol2-4-cyclodiphosphate => H2O + NAD + 1-Hydroxy-2-methyl-2-butenyl 4-diphosphate | cytosol | - | smc03888 | -
rxnUB1: Octaprenyl-diphosphate synthase | 5 Isopentenyldiphosphate + Farnesyldiphosphate <=> 5 PPi + Farnesylfarnesylgeraniol | cytosol | - | smc00860 | -
rxn12224: 2-octaprenyl-6-methoxyphenol hydroxylase | O2 + 2-Octaprenyl-6-methoxyphenol => H2O + 2-Octaprenyl-6-methoxy-1,4-benzoquinone | cytosol | - | smc03804 | -
rxnFADH2: FADH2 dependent ubiquinone reduction | FADH2 + Ubiquinone-8 => FAD + Ubiquinol-8 | cytosol | - | - | -
rxn10052: adenylate kinase (Inorganic triphosphate) | AMP + H+ + Triphosphate <=> ADP + PPi | cytosol | - | smc01288 | -
rxn06672: acetyl-CoA carboxylase / biotin carboxylase reaction 1 | ATP + H2CO3 + Holo-[carboxylase] <=> ADP + Phosphate + H+ + Carboxybiotin-carboxyl-carrier protein | cytosol | 6.3.4.14 | smc01345 and smc01344 | -
rxn06673: acetyl-CoA carboxylase / biotin carboxylase reaction 2 | Acetyl-CoA + Carboxybiotin-carboxyl-carrier protein => Malonyl-CoA + Holo-[carboxylase] | cytosol | 6.4.1.2 | smc02764 and smc00690 | -